One subsystem of EMBL GEMs Streptococcus sobrinus DSM 20742 ATCC 33478, a genome-scale metabolic model of Streptococcus sobrinus DSM 20742 ATCC 33478: 7 reactions and 1 gene.
The model file names no subsystems; reactions are grouped by the subsystem or pathway that their identifiers have in BiGG, VMH, KEGG or MetaCyc, so a group may be only a fragment of its pathway.

reaction | equation | compartment | EC | gene rule | PMID
4 hydroxyphenylacetate 3 monooxygenase FADH2 | FADH2 + O2 + 4-Hydroxyphenylacetate => FAD + H2O + 3-4-Dihydroxyphenylacetate | cytosol | 1.14.14.9 | - | -
3 4 dihydroxyphenylacetate 2 3 dioxygenase | O2 + 3-4-Dihydroxyphenylacetate => H+ + 2-Hydroxy-5-carboxymethylmuconate-Semialdehyde | cytosol | 1.13.11.15 | - | -
4 carboxy 2 hydroxymuconate 6 semialdehyde dehydrogenase | H2O + NAD+ + 2-Hydroxy-5-carboxymethylmuconate-Semialdehyde => 2 H+ + NADH + 5-Carboxymethyl-2-hydroxymuconate | cytosol | 1.2.1.60 | - | -
5 carboxymethyl 2 hydroxymuconate delta isomerase | 5-Carboxymethyl-2-hydroxymuconate => 5-Carboxy-2-oxohept-3-enedioate | cytosol | 5.3.3.10 | - | -
5 carboxy 2 oxohept 3 enedioate decarboxylation | H+ + 5-Carboxy-2-oxohept-3-enedioate => CO2 + 2-Hydroxyhepta-2-4-dienedioate | cytosol | - | DK181_RS05905 | -
2hh24dd hydratase | H2O + 2-Hydroxyhepta-2-4-dienedioate => 4-Hydroxy-2-ketopimelate | cytosol | - | - | -
4h2kpi Lyase | 4-Hydroxy-2-ketopimelate => Pyruvate + Succinic semialdehyde | cytosol | 4.1.2.52 | - | -

Subsystem: 4 hydroxyphenylacetate catabolism